One subsystem of GCA_000165735.1 (dienerlab/2026_strain_course), a genome-scale metabolic model of an organism or community that the file does not name: 3 reactions and 3 genes.

- H2O + GTP -> PPi + H+ + 8-amino-2,12,12-trihydroxy-4,4a,5a,6,9,10,11,11a,12,12a-decahydro-[1,3,2]dioxaphosphinino[4',5':5,6]pyrano[3,2-g]pteridine 2-oxide in the cytosol. GTP 8,9-lyase (cyclic pyranopterin monophosphate-forming) (EC 4.1.99.22), encoded by GL538184_1_120.
- L-Cysteine + a [ThiI sulfur-carrier protein]-L-cysteine -> L-Alanine + a ThiI persulfide in the cytosol. RXN-9787 (EC 2.8.1.7), encoded by GL538191_1_44 or GL538208_1_731.
- 2 Reducedferredoxin + a ThiI persulfide + Adenylated-ThiS-Proteins -> AMP + 2 Oxidizedferredoxin + a [ThiI sulfur-carrier protein]-L-cysteine + C-terminal Gly-NH-CH(2)-C(O)SH residue in the cytosol. RXN-9788 (EC 2.8.1.7), encoded by GL538191_1_44 or GL538208_1_731.

Subsystem: molybdopterin biosynthesis